R_gnavus (DriesClose/Validation-PaRMMoSaHN): 3-chlorotoluene degradation II
Organism: an organism or community that the file does not name
9 reactions and 3 genes.

1. 4-hydroxybenzaldehyde:NAD+ oxidoreductase (rxn00957_c0), EC 1.2.1.28
   H2O + NAD + p-Hydroxybenzaldehyde <=> 2 H+ + NADH + 4-Hydroxybenzoate  (cytosol)

2. Benzaldehyde:NAD+ oxidoreductase (rxn01032_c0), EC 1.2.1.28
   H2O + NAD + Benzaldehyde <=> 2 H+ + NADH + Benzoate  (cytosol)
   Genes: BPNJPA_14555

3. cyclohexanol:NAD+ oxidoreductase (rxn01597_c0), EC 1.1.1.245
   H+ + NADH + Cyclohexanone <=> NAD + Hexalin  (cytosol)
   Genes: BPNJPA_13370

4. Phenylethylalcohol:NAD+ oxidoreductase (rxn01902_c0), EC 1.1.1.1
   NAD + 2-phenylethanol <=> H+ + NADH + alpha-Tolualdehyde  (cytosol)
   Genes: BPNJPA_00800

5. 4-Hydroxyphenylethanol:NAD+ oxidoreductase (rxn02996_c0), EC 1.1.1.1
   NAD + Tyrosol <=> H+ + NADH + 4-Hydroxyphenylacetaldehyde  (cytosol)
   Genes: BPNJPA_00800

6. p-Methylbenzaldehyde:NADP+ oxidoreductase (rxn03601_c0), EC 1.2.1.7
   H2O + NADP + p-Tolualdehyde <=> 2 H+ + NADPH + Toluate  (cytosol)
   Genes: BPNJPA_14555

7. rxn03934 (rxn03934_c0), EC 1.2.1.7
   H2O + NADP + o-Tolualdehyde <=> 2 H+ + NADPH + o-Toluate  (cytosol)
   Genes: BPNJPA_14555

8. rxn03935 (rxn03935_c0), EC 1.2.1.7
   H2O + NADP + m-Tolualdehyde <=> 2 H+ + NADPH + m-toluate  (cytosol)
   Genes: BPNJPA_14555

9. 3-hydroxybenzaldehyde:NAD+ oxidoreductase (rxn07482_c0), EC 1.2.1.28
   H2O + NAD + 3-Hydroxybenzaldehyde <=> 2 H+ + NADH + 3-Hydroxybenzoate  (cytosol)